Cardiolipin Biosynthesis CL(10:0/16:1(11Z)/18:1(9Z)/28:1(11Z)) (SMP0004617, PW005415)

Organism: Saccharomyces cerevisiae
Category: Metabolite Pathway / Metabolic

Description
The biosynthesis of cardiolipin (CL) begins in the endoplasmic reticulum. Glycerone phosphate interacts with an NADPH resulting in the release of NADP and glycerol 3-phosphate. Glycerol 3-phosphate reacts with glycerol-3-phosphate O-acyltransferase resulting in the release of 1-acyl-sn-glycerol 3-phosphate (lysophosphatidic acid or LysoPA). The resulting compound reacts with an acyl-CoA via lysophosphatidate acyltransferase, resulting in the release of a phosphatidic acid (PA or 1,2-diacyl-sn-glycerol 3-phosphate). Phosphatidic acid is transported to the mitochondrial outer membrane. Once in, it gets transported into the mitochondrial inner membrane. The phosphatidic acid reacts with cytidine triphosphate through a phosphatidate cytidyltransferase resulting in the release of a CDP-diacylglycerol (CDP-DG). The resulting compound reacts with a glycerol 3-phosphate through a CDP-diacylglycerol-glycerol-3-phosphate 3-phosphatidyltransferase resulting in the release of cytidine monophosphate and phosphatidylglycerophosphate (PGP). PGP reacts with phosphatidylglycerophosphatase GEP4 resulting in the release of phosphatidylglycerol (PG). PG reacts with a CDP-DG through a cardiolipin synthase resulting in the release of CL and cytidine monophosphate. Cardiolipin remodelling begins with the removal of an acyl chain to form 1-monolysocardiolipin (1-MLCL) via the lipase Cld1p. This is followed by the enzyme Taz1p transferring an acyl chain from a phospholipid (e.g. phosphatidylcholine) to reform cardiolipin.

Proteins
Glycerol-3-phosphate O-acyltransferase 2 (GPT2, P36148); Glycerol-3-phosphate O-acyltransferase 1 (SCT1, P32784); acyl-CoA:lyso-phospholipid acyltransferase (ALE1, Q08548); Probable 1-acyl-sn-glycerol-3-phosphate acyltransferase (SLC1, P33333); Lipase 4 (TGL4, P36165); Lysophosphatidic acid:oleoyl-CoA acyltransferase 1 (LOA1, Q06508); Lipase 5 (TGL5, Q12043); CDP-diacylglycerol--glycerol-3-phosphate 3-phosphatidyltransferase (PGS1, P25578); Phosphatidate cytidylyltransferase, mitochondrial (TAM41, P53230); Phosphatidylglycerophosphatase GEP4, mitochondrial (GEP4, P38812); Protein UPS1, mitochondrial (UPS1, Q05776); Mitochondrial distribution and morphology protein 34 (MDM34, P53083); Phosphatidate cytidylyltransferase (CDS1, P38221); Mitochondrial distribution and morphology protein 35 (MDM35, O60200); Maintenance of mitochondrial morphology protein 1 (MMM1, P41800); Mitochondrial distribution and morphology protein 10 (MDM10, P18409); Mitochondrial distribution and morphology protein 12 (MDM12, Q92328); Cardiolipin synthase (CMP-forming) (CRD1, Q07560); lipase Cldp1 (CENPK1137D_3078, N1P9W4); transacylase Taz1p (CENPK1137D_1833, N1NWI7)

Metabolites
(2E)-Hexadecenoyl-CoA; 1-MLCL(0:0/16:0/16:0/16:0); 1-palmitoylglycerol 3-phosphate; 2-MLCL(16:0/16:0/16:0/0:0); CDP-DG(10:0/16:1(11Z)); CDP-DG(18:1(9Z)/28:1(11Z)); CL(10:0/16:1(11Z)/18:1(9Z)/28:1(11Z)); Coenzyme A; Cytidine monophosphate; Cytidine triphosphate; Glycerol 3-phosphate; Glycerone phosphate; Hydrogen Ion; NADP; NADPH; PA(10:0/16:1(11Z)); PG(16:0/16:0); PGP(16:0/16:0); Palmityl-CoA; Phosphate; Pyrophosphate; Water

Steps
1. Hydrogen Ion + Glycerone phosphate + NADPH => NADP + Glycerol 3-phosphate
2. (2E)-Hexadecenoyl-CoA + Glycerol 3-phosphate => Coenzyme A + 1-palmitoylglycerol 3-phosphate; enzyme: Glycerol-3-phosphate O-acyltransferase (GPT2, SCT1)
3. Palmityl-CoA + 1-palmitoylglycerol 3-phosphate => Coenzyme A + PA(10:0/16:1(11Z)); enzyme: oleoyl-CoA: lysophosphatidate acyltransferase (LOA1, ALE1, TGL4, SLC1, TGL5)
4. Transport: PA(10:0/16:1(11Z)) [Endoplasmic Reticulum] => PA(10:0/16:1(11Z)) [Mitochondrial Outer Membrane]; transporter: ERMES COMPLEX (MMM1, MDM12, MDM10, MDM34)
5. Transport: PA(10:0/16:1(11Z)) [Mitochondrial Outer Membrane] => PA(10:0/16:1(11Z)) [Inner Membrane]; transporter: Ups1/Mdm35p heterodimer (UPS1, MDM35)
6. PA(10:0/16:1(11Z)) + Cytidine triphosphate + Hydrogen Ion => Pyrophosphate + CDP-DG(10:0/16:1(11Z)); enzyme: Phosphatidate cytidylyltransferase (CDS1, TAM41); EC 2.7.7.41
7. CDP-DG(10:0/16:1(11Z)) + Glycerol 3-phosphate => Cytidine monophosphate + PGP(16:0/16:0) + Hydrogen Ion; enzyme: CDP-diacylglycerol--glycerol-3-phosphate 3-phosphatidyltransferase (PGS1); EC 2.7.8.5
8. Water + PGP(16:0/16:0) => PG(16:0/16:0) + Phosphate; enzyme: Phosphatidylglycerophosphatase GEP4, mitochondrial (GEP4); EC 3.1.3.27
9. PG(16:0/16:0) + CDP-DG(18:1(9Z)/28:1(11Z)) => Cytidine monophosphate + Hydrogen Ion + CL(10:0/16:1(11Z)/18:1(9Z)/28:1(11Z)); enzyme: Cardiolipin synthase (CMP-forming) (CRD1); EC 2.7.8.41
10. CL(10:0/16:1(11Z)/18:1(9Z)/28:1(11Z)) => CL(10:0/16:1(11Z)/18:1(9Z)/28:1(11Z)) (the change is not specified)
11. CL(10:0/16:1(11Z)/18:1(9Z)/28:1(11Z)) => 1-MLCL(0:0/16:0/16:0/16:0); enzyme: lipase Cldp1 (CENPK1137D_3078)
12. 1-MLCL(0:0/16:0/16:0/16:0) => 2-MLCL(16:0/16:0/16:0/0:0)
13. 2-MLCL(16:0/16:0/16:0/0:0) => 2-MLCL(16:0/16:0/16:0/0:0) (the change is not specified)
14. 2-MLCL(16:0/16:0/16:0/0:0) => CL(10:0/16:1(11Z)/18:1(9Z)/28:1(11Z)); enzyme: transacylase Taz1p (CENPK1137D_1833)

References
PMID 8196651, PMID 7961476, PMID 15210723, PMID 7476212, PMID 8789261, PMID 9169874, PMID 11544256, PMID 8196765, PMID 24374639, PMID 7608137, PMID 1332308, PMID 8972579, PMID 8203164